Histidine metabolism in an organism or community that the file does not name
Subsystem of ML_bin_26_pep (JianfengLiu1/Biohydrogen_GEMs_iMeta), a genome-scale metabolic model of an organism or community that the file does not name. It holds 11 reactions and 10 genes.
The model file names no subsystems; reactions are grouped by the subsystem or pathway that their identifiers have in BiGG, VMH, KEGG or MetaCyc, so a group may be only a fragment of its pathway.

1. Phosphoribosylpyrophosphate synthetase, EC 2.7.6.1
   ATP + Alpha-D-Ribose 5-phosphate <-> AMP + H+ + 5-Phospho-alpha-D-ribose 1-diphosphate  (cytosol)
   Genes: ML_bin_26_GM002421

2. ATP phosphoribosyltransferase, EC 2.4.2.17
   ATP + 5-Phospho-alpha-D-ribose 1-diphosphate -> Diphosphate + 1-(5-Phosphoribosyl)-ATP  (cytosol)
   Genes: ML_bin_26_GM001730

3. Phosphoribosyl-ATP pyrophosphatase, EC 3.6.1.31
   H2O + 1-(5-Phosphoribosyl)-ATP -> H+ + Diphosphate + 1-(5-Phosphoribosyl)-AMP  (cytosol)
   Genes: ML_bin_26_GM000880 or ML_bin_26_GM000881

4. Phosphoribosyl-AMP cyclohydrolase, EC 3.5.4.19
   H2O + 1-(5-Phosphoribosyl)-AMP -> 1-(5-Phosphoribosyl)-5-[(5-phosphoribosylamino)methylideneamino]imidazole-4-carboxamide  (cytosol)
   Genes: ML_bin_26_GM000880 or ML_bin_26_GM000881

5. 1-(5-phosphoribosyl)-5-[(5-phosphoribosylamino)methylideneamino)imidazole-4-carboxamide isomerase, EC 5.3.1.16
   1-(5-Phosphoribosyl)-5-[(5-phosphoribosylamino)methylideneamino]imidazole-4-carboxamide <-> 5-[(5-phospho-1-deoxyribulos-1-ylamino)methylideneamino]-1-(5-phosphoribosyl)imidazole-4-carboxamide  (cytosol)
   Genes: ML_bin_26_GM001724

6. Imidazole-glycerol-3-phosphate synthase, EC 2.4.2.-, 4.1.3.-
   L-Glutamine + 5-[(5-phospho-1-deoxyribulos-1-ylamino)methylideneamino]-1-(5-phosphoribosyl)imidazole-4-carboxamide -> 5-Amino-1-(5-Phospho-D-ribosyl)imidazole-4-carboxamide + D-erythro-1-(Imidazol-4-yl)glycerol 3-phosphate + L-Glutamate + H+  (cytosol)
   Genes: ML_bin_26_GM001723 or ML_bin_26_GM001725 or (ML_bin_26_GM001723 and ML_bin_26_GM001725)

7. Imidazoleglycerol-phosphate dehydratase, EC 4.2.1.19
   D-erythro-1-(Imidazol-4-yl)glycerol 3-phosphate -> H2O + 3-(Imidazol-4-yl)-2-oxopropyl phosphate  (cytosol)
   Genes: ML_bin_26_GM001727

8. Histidinol-phosphate transaminase, EC 2.6.1.9
   L-Glutamate + 3-(Imidazol-4-yl)-2-oxopropyl phosphate -> 2-Oxoglutarate + L-Histidinol phosphate  (cytosol)
   Genes: ML_bin_26_GM001728

9. Histidinol-phosphatase, EC 3.1.3.15
   H2O + L-Histidinol phosphate -> L-Histidinol + Phosphate  (cytosol)

10. Histidinol dehydrogenase, cytosol, EC 1.1.1.23
   H2O + L-Histidinol + 2 NAD+ -> 3 H+ + L-Histidine + 2 NADH  (cytosol)
   Genes: ML_bin_26_GM001729

11. Histidinol dehydrogenase, EC 1.1.1.23
   H2O + L-Histidinol + 2 NAD+ -> 3 H+ + L-Histidine + 2 NADH  (cytosol)
   Genes: ML_bin_26_GM001729